One subsystem of AGORA2 Escherichia coli KTE194, a genome-scale metabolic model of Escherichia coli KTE194, version 2.01: 12 reactions and 21 genes.

reaction | equation | compartment | EC | gene rule | PMID
D-Glutamate hydro-lyase (cyclizing) | D-Glutamate <-> 5-Oxo-D-proline + H2O | cytosol | - | A13Y_RS08515 | -
glutamate racemase | D-Glutamate <-> L-glutamate | cytosol | 5.1.1.3 | 1181740.3.4780.peg | -
4-aminobutyrate transaminase | 4-Aminobutanoate + 2-Oxoglutarate <-> L-glutamate + Succinic semialdehyde | cytosol | 2.6.1.19 | A13Y_RS08395 | -
L-Alanine Transaminase | 2-Oxoglutarate + L-alanine <-> L-glutamate + Pyruvate | cytosol | 2.6.1.2 | 1181740.3.2896.peg | -
ATP:L-glutamate 1-phosphotransferase | ATP + L-glutamate + H+ <-> ADP + L-Glutamyl 1-phosphate | cytosol | - | A13Y_RS07070 or WP_000111269.1 | -
Glutamine Synthetase | ATP + L-glutamate + Ammonium -> ADP + L-glutamine + H+ + phosphate | cytosol | 6.3.1.2 | 1181740.3.4676_18.peg | -
glutaminase | L-glutamine + H2O -> L-glutamate + Ammonium | cytosol | 1.4.1.13, 1.4.7.1, 3.5.1.2, 3.5.1.38, 4.3.3.6, 6.3.4.2, 6.3.5.2, 6.3.5.4, 6.3.5.5 | 1181740.3.2074.peg or 1181740.3.881.peg | -
Glutamate Decarboxylase | L-glutamate + H+ -> 4-Aminobutanoate + CO2 | cytosol | 4.1.1.15 | (A13Y_RS14140 or A13Y_RS03610) or (WP_001295380.1 or WP_000978629.1) | -
L-Glutamate:NADP+ oxidoreductase (transaminating) | 2 L-glutamate + NADP+ <-> 2-Oxoglutarate + L-glutamine + H+ + NADPH | cytosol | 1.4.1.13 | (A13Y_RS05160 or A13Y_RS08455) and A13Y_RS05165 | -
glutamate synthase (NADH2) | 2-Oxoglutarate + L-glutamine + H+ + NADH -> 2 L-glutamate + NAD+ | cytosol | 1.4.1.13 | 1181740.3.3045_2.peg or 1181740.3.3230_2.peg or 1181740.3.3950_1.peg or 1181740.3.3951_2.peg | -
1-pyrroline-5-carboxylate dehydrogenase | 1-Pyrroline-5-carboxylate + 2 H2O + NAD+ -> L-glutamate + H+ + NADH | cytosol | 1.5.1.12 | A13Y_RS16735 | -
1-pyrroline-5-carboxylate dehydrogenase | L-Glutamate 5-semialdehyde + H2O + NAD+ -> L-glutamate + 2 H+ + NADH | cytosol | 1.5.1.12 | A13Y_RS16735 | -

Genes: A13Y_RS08395, 1181740.3.2896.peg, A13Y_RS07070, WP_000111269.1, 1181740.3.4676_18.peg, A13Y_RS14140, A13Y_RS03610, WP_001295380.1, WP_000978629.1, A13Y_RS08515, 1181740.3.2074.peg, 1181740.3.881.peg, A13Y_RS05160, A13Y_RS08455, A13Y_RS05165, 1181740.3.4780.peg, 1181740.3.3045_2.peg, 1181740.3.3230_2.peg, 1181740.3.3950_1.peg, 1181740.3.3951_2.peg, A13Y_RS16735

Subsystem: Glutamate metabolism